NT5005 (franciscozorrilla/melanie_screen_GEMs): Cysteine Metabolism
Organism: an organism or community that the file does not name
12 reactions and 10 genes.
The model file names no subsystems; reactions are grouped by the subsystem or pathway that their identifiers have in BiGG, VMH, KEGG or MetaCyc, so a group may be only a fragment of its pathway.

- Cys-Gly + H2O → L-Cysteine + Glycine in the cytosol. Alanyl aminopeptidase (cys-gly) (EC 3.4.13.18), encoded by NZ_CP022413_2_1287 or NZ_CP022413_2_2040.
- O-Acetyl-L-serine + Reduced thioredoxin + Thiosulfate ⇌ Acetate + L-Cysteine + H+ + Sulfite + Oxidized thioredoxin in the cytosol. Cysteine synthase  Thiosulfate (EC 2.5.1.47, 2.5.1.49, 4.2.99.8), encoded by NZ_CP022413_2_124.
- L-Cysteine → L-Alanine + Sulfur in the cytosol. Cysteine desulfurase, encoded by NZ_CP022413_2_2040.
- ATP + GTP + H2O + Sulfate → Adenosine 5'-phosphosulfate + GDP + Phosphate + Diphosphate in the cytosol. Sulfate adenyltransferase (EC 2.7.7.4), encoded by NZ_CP022413_2_1080 or NZ_CP022413_2_2798.
- Adenosine 5'-phosphosulfate + ATP → ADP + H+ + 3'-Phosphoadenylyl sulfate in the cytosol. Adenylyl-sulfate kinase (EC 2.7.1.25), encoded by NZ_CP022413_2_71.
- 3'-Phosphoadenylyl sulfate + Reduced thioredoxin → 2 H+ + Adenosine 3',5'-bisphosphate + Sulfite + Oxidized thioredoxin in the cytosol. Phosphoadenylyl-sulfate reductase (thioredoxin) (EC 1.8.4.8), encoded by NZ_CP022413_2_1161.
- H2O + Adenosine 3',5'-bisphosphate → AMP + Phosphate in the cytosol. 3',5'-bisphosphate nucleotidase (EC 3.1.3.7), no gene assigned.
- Acetyl-CoA + L-Serine ⇌ O-Acetyl-L-serine + CoA in the cytosol. Serine O-acetyltransferase (EC 2.3.1.30), encoded by NZ_CP022413_2_1045.
- O-Acetyl-L-serine + Hydrogen sulfide → Acetate + L-Cysteine + H+ in the cytosol. Cysteine synthase (EC 2.5.1.65), encoded by NZ_CP022413_2_124 or NZ_CP022413_2_2703.
- O-Acetyl-L-serine + Hydrogen sulfide → Acetate + L-Cysteine in the cytosol. Cysteine synthase (EC 2.5.1.47, 2.5.1.65), encoded by NZ_CP022413_2_124.
- O-Acetyl-L-serine + Thiosulfate → Acetate + S-Sulfo-L-cysteine in the cytosol. O-acetyl-L-serine sulfhydrylase (EC 2.5.1.47), encoded by NZ_CP022413_2_124 or NZ_CP022413_2_2403.
- 2 Reduced glutathione + S-Sulfo-L-cysteine → L-Cysteine + Oxidized glutathione + H+ + Sulfite in the cytosol. S-sulfo-L-cysteine sulfite lyase, no gene assigned.

Genes: NZ_CP022413_2_71, NZ_CP022413_2_124, NZ_CP022413_2_1287, NZ_CP022413_2_2040, NZ_CP022413_2_2703, NZ_CP022413_2_1161, NZ_CP022413_2_1080, NZ_CP022413_2_2798, NZ_CP022413_2_1045, NZ_CP022413_2_2403